Inositol phosphate metabolism in Campylobacter jejuni subsp jejuni 1997 11
Subsystem of AGORA2 Campylobacter jejuni subsp jejuni 1997 11, a genome-scale metabolic model of Campylobacter jejuni subsp jejuni 1997 11, version 2.01. It holds 5 reactions and 7 genes.

- Water + 1-phosphatidyl-1D-myo-inositol 3,4-bisphosphate(5-) → 1-phosphatidyl-1D-myo-inositol 3-phosphate(3-) + hydrogenphosphate in the cytosol. 1-Phosphatidyl-1D-Myo-Inositol-3, 4-Bisphosphate 4-Phosphohydrolase (EC 3.1.3.66), encoded by CJE23_RS06070.
- ATP + 1D-myo-inositol 1,4,5-trisphosphate(6-) → ADP + proton + 1D-myo-inositol 1,3,4,5-tetrakisphosphate(8-) in the cytosol. Inositol-1, 4, 5-Trisphosphate 3-Kinase, encoded by CJE23_RS03020 or WP_002856993.1.
- Water + 1D-myo-Inositol 3,4-bisphosphate → 1D-myo-inositol 3-phosphate(2-) + hydrogenphosphate in the cytosol. Inositol-3, 4-Bisphosphate 4-Phosphatase (EC 3.1.3.66), encoded by CJE23_RS06070.
- Water + myo-inositol hexakisphosphate(12-) ⇌ myo-inositol 1,3,4,5,6-pentakisphosphate(10-) + hydrogenphosphate in the cytosol. myo-Inositol-hexakisphosphate 6-phosphohydrolase, encoded by CJE23_RS03150 or CJE23_RS00745 or CJE23_RS03650.
- ATP + 1-phosphatidyl-1D-myo-inositol 4-phosphate(3-) ⇌ ADP + proton + phosphatidylinositol 4,5-bisphosphate in the cytosol. ATP:1-phosphatidyl-1D-myo-inositol-4-phosphate 5-phosphotransferase, encoded by WP_002854486.1.

Genes: CJE23_RS06070, CJE23_RS03020, WP_002856993.1, CJE23_RS03150, CJE23_RS00745, CJE23_RS03650, WP_002854486.1